pinoresinol degradation in an organism or community that the file does not name
Subsystem of GCA_900475675.1 (dienerlab/2026_strain_course), a genome-scale metabolic model of an organism or community that the file does not name. It holds 6 reactions and 2 genes.

- H+ + NADH + Maleylacetate → NAD + 3-Oxoadipate in the cytosol. 3-oxoadipate:NAD+ oxidoreductase (EC 1.3.1.32), encoded by LS483403_1_545 or LS483403_1_648. KEGG R02988; MetaNetX MNXR107871.
- H+ + NADPH + Maleylacetate → NADP + 3-Oxoadipate in the cytosol. 3-oxoadipate:NADP+ oxidoreductase (EC 1.3.1.32), encoded by LS483403_1_545 or LS483403_1_648. KEGG R02989; MetaNetX MNXR107872.
- H2O + NAD + Vanillin → 2 H+ + NADH + Vanillate in the cytosol. vanillin:NAD oxidoreductase (EC 1.2.1.67), encoded by LS483403_1_545 or LS483403_1_648. KEGG R05699; MetaNetX MNXR105208.
- NAD + D-glucose-6-phosphate → H+ + NADH + 6-phospho-D-glucono-1-5-lactone in the cytosol. G6PDH1 (EC 1.2.1.67), encoded by LS483403_1_545. KEGG R10520; MetaNetX MNXR99906.
- H2O + NAD + Protocatechualdehyde ⇌ H+ + NADH + Protocatechuate in the cytosol. Vanillin: NAD oxidoreductase (34dhbald) (EC 1.2.1.67), encoded by LS483403_1_545 or LS483403_1_648.
- H+ + NADH + 5-Methylmaleylacetate → NAD + 2-Methyl-3-oxoadipate in the cytosol. maleylacetate reductase (EC 1.3.1.32), encoded by LS483403_1_545 or LS483403_1_648.